Glycerophospholipid metabolism in Homo sapiens
Subsystem of Generic genome-scale metabolic model of Homo sapiens (WalhoutLab/eFPA), a genome-scale metabolic model of Homo sapiens. It holds 106 reactions and 114 genes.

- ATP + glycerol -> ADP + H+ + sn-glycerol-3-phosphate in the mitochondria. HMR_0448 (EC 2.7.1.30), encoded by GK5 or GK2 or GK or GK3. PMID 6316940.
- sn-glycerol-3-phosphate + acyl-CoA pool -> CoA + 1-acylglycerol-3P pool in the mitochondria. HMR_0579 (EC 2.3.1.15), encoded by GPAM or GPAT3 or GPAT4 or GPAT2. PMID 12573444, 17170135, 17389595.
- 1-acylglycerol-3P pool + acyl-CoA pool -> CoA + phosphatidate-CL pool in the mitochondria. HMR_0580 (EC 2.3.1.51), encoded by ABHD5 or AGPAT4 or MBOAT2 or AGPAT5 or AGPAT3 or AGPAT2 or MBOAT1 or LCLAT1 or AGPAT1. PMID 16620771.
- CTP + H+ + phosphatidate-CL pool -> CDP-diacylglycerol-CL pool + PPi in the mitochondria. HMR_0581 (EC 2.7.7.41), encoded by CDS2 or CDS1. PMID 1330695, 9115637.
- CDP-diacylglycerol-CL pool + sn-glycerol-3-phosphate -> CMP + H+ + PGP-CL pool in the mitochondria. CDP-Diacylglycerol-Glycerol-3-Phosphate 3-Phosphatidyltransferase (EC 2.7.8.5), encoded by PGS1. PMID 10799718, 12531542, 566612.
- H2O + PGP-CL pool -> PG-CL pool + Pi in the mitochondria. HMR_0584 (EC 3.1.3.27), no gene assigned. PMID 10799718, 12531542, 566612.
- CDP-diacylglycerol-CL pool + PG-CL pool -> CL pool + CMP + H+ in the mitochondria. CDP-Diacylglycerol:Phosphatidylglycerol 3-Phosphatidyltransferase (EC 2.7.8.-), encoded by CRLS1. PMID 10799718, 12531542, 1550861, 566612, 7833797.
- DHAP + H+ + NADH -> NAD+ + sn-glycerol-3-phosphate in the peroxisome. HMR_0481 (EC 1.1.1.8), encoded by GPD1L or GPD1. PMID 17045662, 7772607.
- CDP-glycerol + H2O <-> CMP + 2 H+ + sn-glycerol-3-phosphate in the cytosol. HMR_0484, encoded by ADPRM.
- sn-glycerol-3-phosphate [cytosol] + ubiquinone [mitochondria] -> DHAP [cytosol] + ubiquinol [mitochondria]. HMR_0483 (EC 1.1.5.3), encoded by GPD2. PMID 11955283, 2115809, 2923620, 3338458, 340460, 8401296, 8549872, 8579375, 9171333, 9244403, 9559543.
- DHAP + H+ + NADPH -> NADP+ + sn-glycerol-3-phosphate in the cytosol. HMR_0478 (EC 1.1.1.94), encoded by GPD1. PMID 16460752.
- FAD + sn-glycerol-3-phosphate -> DHAP + FADH2 in the cytosol. HMR_0482 (EC 1.1.5.3), encoded by GPD2.
- DHAP + H+ + NADH -> NAD+ + sn-glycerol-3-phosphate in the cytosol. HMR_0479 (EC 1.1.1.8), encoded by GPD1L or GPD1. PMID 17045662, 7772607.
- sn-glycerol-3-phosphate + CDP-diacylglycerol-CL pool -> CMP + H+ + PGP-CL pool in the cytosol. Phosphatidyl-CMP: Glycerophosphate Phosphatidyltransferase (EC 2.7.8.11), encoded by PGS1. PMID 10799718.
- H2O + PGP-CL pool -> Pi + PG-CL pool in the cytosol. Phosphatidylglycerol Phosphate Phosphatase (Homo Sapiens) (EC 3.1.3.27), encoded by PTPMT1. PMID 10799718.
- PG-CL pool + CDP-diacylglycerol-CL pool -> CL pool + CMP + H+ in the cytosol. Cardiolipin Synthase (Homo Sapiens) (EC 2.3.1.21), encoded by CRLS1. PMID 10799718.
- DHAP + H2O -> Pi + glycerone in the cytosol. Alkaline Phosphatase (EC 3.1.3.1), encoded by ALPL or ALPP or ALPG or ALPI. PMID 3042787.
- 1-acylglycerol-3P pool + acyl-CoA pool -> CoA + phosphatidate-LD-PC pool in the cytosol. HMR_0589 (EC 2.3.1.51), encoded by ABHD5 or AGPAT4 or MBOAT2 or AGPAT5 or AGPAT3 or AGPAT2 or MBOAT1 or LCLAT1 or AGPAT1. PMID 16620771.
- H2O + phosphatidate-LD-PC pool -> 1,2-diacylglycerol-LD-PC pool + Pi in the cytosol. Phosphatidate Phosphatase (EC 3.1.3.4), encoded by PLPP1 or LPIN2 or PLPPR2 or PLPPR4 or PLPPR3 or LPIN3 or LPIN1 or PLPP2 or PLPP5 or PLPP3 or PLPP4. PMID 8403799, 9370313.
- 1,2-diacylglycerol-LD-PC pool + CDP-choline -> CMP + H+ + PC-LD pool in the cytosol. Diacylglycerol Cholinephosphotransferase (EC 2.7.8.2), encoded by CHPT1 or CEPT1. PMID 3029085, 6295501.
- PC-LD pool + serine -> choline + PS-LD pool in the cytosol. HMR_0623 (EC 2.7.8.29), encoded by PTDSS1. PMID 10718344, 10600531.
- ATP + choline -> ADP + H+ + phosphocholine in the cytosol. HMR_0636 (EC 2.7.1.32), encoded by CHKB or CHKA. PMID 11964179, 1618328, 199433, 9370318.
- CTP + H+ + phosphocholine -> CDP-choline + PPi in the cytosol. HMR_0638 (EC 2.7.7.15), encoded by PCYT1B or PCYT1A. PMID 10480912, 2557076, 8385107, 9593753.
- 1,2-diacylglycerol-bile-PC pool + CDP-choline -> bile-PC pool + CMP + H+ in the cytosol. HMR_0468 (EC 2.7.8.2), encoded by CHPT1 or CEPT1. PMID 3029085, 6295501.
- H2O + phosphocholine -> choline + Pi in the cytosol. HMR_8424 (EC 3.1.3.75), encoded by PHOSPHO1.
- acetyl-CoA + choline -> acetylcholine + CoA in the cytosol. HMR_0640 (EC 2.3.1.6), encoded by CHAT.
- acetylcholine + H2O -> acetate + choline + H+ in the cytosol. Acetylcholinesterase (EC 3.1.1.7, 3.1.1.8), encoded by ACHE or BCHE.
- H+ + PS-LD pool -> CO2 + PE-LD pool in the cytosol. HMR_0627 (EC 4.1.1.65), encoded by PISD.
- PE-LD pool + serine -> ethanolamine + PS-LD pool in the cytosol. HMR_0622 (EC 2.7.8.29), encoded by PTDSS2. PMID 15052332.
- ethanolamine -> acetaldehyde + H+ + NH3 in the cytosol. HMR_0647 (EC 4.3.1.7), no gene assigned.
- ATP + ethanolamine -> ADP + ethanolamine-phosphate + H+ in the cytosol. HMR_0648 (EC 2.7.1.82), encoded by CHKB or CHKA or ETNK1 or ETNK2. PMID 216713, 9370318.
- ethanolamine-phosphate + H2O -> ethanolamine + Pi in the cytosol. HMR_0649 (EC 3.1.3.75), encoded by PHOSPHO1. PMID 14983068.
- CTP + ethanolamine-phosphate + H+ -> CDP-ethanolamine + PPi in the cytosol. HMR_0651 (EC 2.7.7.14), encoded by PCYT2. PMID 8385107.
- 1,2-diacylglycerol-LD-PE pool + CDP-ethanolamine -> CMP + H+ + PE-LD pool in the cytosol. Ethanolaminephosphotransferase (EC 2.7.8.1), encoded by CEPT1 or SELENOI. PMID 17132865.
- H2O + PE-LD pool -> ethanolamine + H+ + phosphatidate-LD-PE pool in the cytosol. Phospholipase D (EC 3.1.4.4), encoded by PLD1 or PLD3 or PLD2 or PLD4. PMID 1869526.
- H2O + phosphatidate-LD-PE pool -> 1,2-diacylglycerol-LD-PE pool + Pi in the cytosol. Phosphatidate Phosphatase (EC 3.1.3.4), encoded by PLPP1 or LPIN2 or PLPPR2 or PLPPR4 or PLPPR3 or LPIN3 or LPIN1 or PLPP2 or PLPP5 or PLPP3 or PLPP4. PMID 8403799, 9370313.
- H2O + PE-LD pool -> 1-acyl-PE pool + H+ + fatty acid pool in the cytosol. HMR_0643 (EC 3.1.1.4), encoded by PLA2G10 or PLA2G3 or PLA2G4C or PLA2G4A or PLA2G2D or PLA2G12A or PLA2G5 or PLA2G12B or PLA2G2F or PLA2G4D or PLB1 or PLA2G4F or JMJD7-PLA2G4B or PLA2G1B or PLAAT3 or PLA2G6 or PLA2G2C or PLA2G4E or PLA2G2A or PLA2G2E or PLA2G4B.
- 1-acyl-PE pool + acyl-CoA pool -> CoA + PE-LD pool in the cytosol. HMR_0644 (EC 2.3.1.23), encoded by LPCAT2 or LPCAT3 or LPCAT1 or LPCAT4.
- PE-LD pool + SAM -> H+ + PE-NME-LD pool + SAH in the cytosol. S-Adenosyl-L-Methionine:Phosphatidylethanolamine N-Methyltransferase (EC 2.1.1.17), encoded by PEMT.
- PE-NME-LD pool + SAM -> H+ + PPE-NME2-LD pool + SAH in the cytosol. S-Adenosyl-L-Methionine:Phosphatidyl-N-Methylethanolamine N-Methyltransferase (EC 2.1.1.17), encoded by PEMT. PMID 12431977.
- PPE-NME2-LD pool + SAM -> H+ + PC-LD pool + SAH in the cytosol. S-Adenosyl-L-Methionine:Phosphatidyl-N-Dimethylethanolamine N-Methyltransferase (EC 2.1.1.17), encoded by PEMT. PMID 12431977.
- H2O + PC-LD pool -> choline + H+ + phosphatidate-LD-PC pool in the cytosol. Phospholipase D (EC 3.1.4.4), encoded by PLD1 or PLD3 or PLD2 or PLD4 or PLD6. PMID 10425394, 10818442, 1869526.
- H2O + PC-LD pool -> 2-lysolecithin pool + H+ + fatty acid pool in the cytosol. HMR_0630 (EC 3.1.1.4), encoded by PLA2G10 or PLA2G3 or PLA2G4C or PLA2G4A or PLA2G2D or PLA2G12A or PLA2G5 or PLA2G12B or PLA2G2F or PLA2G4D or PLB1 or PLA2G4F or JMJD7-PLA2G4B or PLA2G1B or PLAAT3 or PLA2G6 or PLA2G2C or PLA2G4E or PLA2G2A or PLA2G2E or PLA2G4B. PMID 11275266, 14744027, 7356635.
- 2-lysolecithin pool + acyl-CoA pool -> CoA + PC-LD pool in the cytosol. HMR_0632 (EC 2.3.1.23), encoded by LPCAT2 or LPCAT3 or LPCAT1 or LPCAT4.
- cholesterol + PC-LD pool -> 2-lysolecithin pool + cholesterol-ester pool in the cytosol. Phosphatidylcholine:Sterol O-Acyltransferase (EC 2.3.1.43), encoded by LCAT. PMID 4335615, 4340992, 9829992.
- 2-lysolecithin pool + H2O -> H+ + sn-glycerol-3-PC + fatty acid pool in the cytosol. HMR_0633 (EC 3.1.1.5), encoded by LYPLA2 or PNPLA6 or PLA2G15 or LGALS13 or CLC or PLA2G4A or LYPLA1 or PNPLA7 or PNPLA8 or PLB1 or ASPG or CLCF1.
- H2O + sn-glycerol-3-PC -> choline + H+ + sn-glycerol-3-phosphate in the cytosol. HMR_0635 (EC 3.1.4.2), encoded by GPCPD1.
- H2O + sn-glycerol-3-PC -> glycerol + H+ + phosphocholine in the cytosol. Sn-Glycero-3-Phosphocholine Cholinephosphohydrolase (EC 3.1.4.38), encoded by ENPP6.
- ATP + glycerol -> ADP + H+ + sn-glycerol-3-phosphate in the cytosol. HMR_0450 (EC 2.7.1.30), encoded by GK5 or GK2 or GK or GK3. PMID 15845384, 6316940.
- H2O + sn-glycerol-3-PC -> choline + H+ + Glycerol 2-Phosphate in the cytosol. Glycerophosphocholine Phosphodiesterase (EC 3.1.4.2), encoded by GPCPD1. PMID 182119, 3829393.
- alkyl-glycerone-3-phosphate + 2 H+ + NADPH + fatty acid pool -> 2-acyl-1-alkyl-sn-glycero-3-phosphate + H2O + NADP+ in the cytosol. HMR_7597, no gene assigned.
- 1-acyl-PE pool + H2O -> H+ + sn-glycerol-3-PE + fatty acid pool in the cytosol. HMR_0645 (EC 3.1.1.5), encoded by LYPLA2 or PNPLA6 or PLA2G15 or LGALS13 or CLC or PLA2G4A or LYPLA1 or PNPLA7 or PNPLA8 or PLB1 or ASPG or CLCF1.
- H2O + sn-glycerol-3-PE -> ethanolamine + H+ + sn-glycerol-3-phosphate in the cytosol. HMR_0646 (EC 3.1.4.2), encoded by GPCPD1.
- 1,2-diacylglycerol-LD-PS pool + CDP-ethanolamine -> CMP + H+ + PE-PS-LD pool in the cytosol. HMR_0615 (EC 2.7.8.1), encoded by CEPT1 or SELENOI. PMID 17132865.
- CO2 + PE-PS-LD pool -> H+ + PS-LD pool in the cytosol. HMR_0616 (EC 4.1.1.65), encoded by PISD. PMID 15052332, 6859873, 9211308.
- H2O + PS-LD pool -> H+ + phosphatidate-LD-PS pool + serine in the cytosol. HMR_0660 (EC 3.1.4.4), encoded by PLD1 or PLD3 or PLD2 or PLD4. PMID 11182251.
- H2O + phosphatidate-LD-PS pool -> 1,2-diacylglycerol-LD-PS pool + Pi in the cytosol. HMR_0599 (EC 3.1.3.4), encoded by PLPP1 or LPIN2 or PLPPR2 or PLPPR4 or PLPPR3 or LPIN3 or LPIN1 or PLPP2 or PLPP5 or PLPP3 or PLPP4. PMID 8403799, 9370313.
- ethanolamine-phosphate + SAM -> H+ + N-methylethanolamine-phosphate + SAH in the cytosol. HMR_4627 (EC 2.1.1.103), encoded by CYP27A1. PMID 2403362.
- N-methylethanolamine-phosphate + SAM -> 2 H+ + phosphodimethylethanolamine + SAH in the cytosol. HMR_4838 (EC 2.1.1.103), encoded by CYP27A1. PMID 2403362.
- phosphodimethylethanolamine + SAM -> phosphocholine + SAH in the cytosol. HMR_4839 (EC 2.1.1.103), encoded by CYP27A1. PMID 2403362.
- 1-acylglycerol-3P pool + acyl-CoA pool -> CoA + phosphatidate-LD-PE pool in the cytosol. HMR_0590 (EC 2.3.1.51), encoded by ABHD5 or AGPAT4 or MBOAT2 or AGPAT5 or AGPAT3 or AGPAT2 or MBOAT1 or LCLAT1 or AGPAT1. PMID 16620771.
- 1-acylglycerol-3P pool + acyl-CoA pool -> CoA + phosphatidate-LD-PS pool in the cytosol. HMR_0591 (EC 2.3.1.51), encoded by ABHD5 or AGPAT4 or MBOAT2 or AGPAT5 or AGPAT3 or AGPAT2 or MBOAT1 or LCLAT1 or AGPAT1. PMID 16620771.
- 1-acylglycerol-3P pool + acyl-CoA pool -> CoA + phosphatidate-LD-PI pool in the cytosol. HMR_0592 (EC 2.3.1.51), encoded by ABHD5 or AGPAT4 or MBOAT2 or AGPAT5 or AGPAT3 or AGPAT2 or MBOAT1 or LCLAT1 or AGPAT1. PMID 16620771.
- H2O + phosphatidate-LD-PI pool -> 1,2-diacylglycerol-LD-PI pool + Pi in the cytosol. HMR_0600 (EC 3.1.3.4), encoded by PLPP1 or LPIN2 or PLPPR2 or PLPPR4 or PLPPR3 or LPIN3 or LPIN1 or PLPP2 or PLPP5 or PLPP3 or PLPP4. PMID 8403799, 9370313.
- CDP-diacylglycerol-LD-PI pool + PPi <-> CTP + H+ + phosphatidate-LD-PI pool in the cytosol. HMR_0607 (EC 2.7.7.41), encoded by CDS2 or CDS1. PMID 1330695, 9370329.
- CTP + H+ + phosphatidate-LD-PI pool -> CDP-diacylglycerol-LD-PI pool + PPi in the cytosol. Phosphatidate Cytidylyltransferase (EC 2.7.7.41), encoded by CDS2 or CDS1.
- CDP-diacylglycerol-LD-PI pool + inositol -> CMP + H+ + PI pool in the cytosol. HMR_0610 (EC 2.7.8.11), encoded by CDIPT. PMID 9370331.
- 1-acylglycerol-3P pool + acyl-CoA pool -> CoA + phosphatidate-LD-SM pool in the cytosol. 1-Acylglycerol-3-Phosphate O-Acyltransferase (EC 2.3.1.51), encoded by ABHD5 or AGPAT4 or MBOAT2 or AGPAT5 or AGPAT3 or AGPAT2 or MBOAT1 or LCLAT1 or AGPAT1. PMID 16620771.
- H2O + phosphatidate-LD-SM pool -> 1,2-diacylglycerol-LD-SM pool + Pi in the cytosol. Phosphatidate Phosphatase (EC 3.1.3.4), encoded by PLPP1 or LPIN2 or PLPPR2 or PLPPR4 or PLPPR3 or LPIN3 or LPIN1 or PLPP2 or PLPP5 or PLPP3 or PLPP4. PMID 8403799, 9370313.
- 1-acylglycerol-3P-bile-PC pool + acyl-CoA-bile-PC pool -> CoA + phosphatidate-bile-PC pool in the cytosol. HMR_0594 (EC 2.3.1.51), encoded by ABHD5 or AGPAT4 or MBOAT2 or AGPAT5 or AGPAT3 or AGPAT2 or MBOAT1 or LCLAT1 or AGPAT1. PMID 16620771.
- H2O + phosphatidate-bile-PC pool -> 1,2-diacylglycerol-bile-PC pool + Pi in the cytosol. HMR_0602 (EC 3.1.3.4), encoded by PLPP1 or LPIN2 or PLPPR2 or PLPPR4 or PLPPR3 or LPIN3 or LPIN1 or PLPP2 or PLPP5 or PLPP3 or PLPP4. PMID 15258914, 17463059.
- CDP-diacylglycerol-LD-PI pool + inositol -> CMP + H+ + PI pool in the endoplasmic reticulum. HMR_0613 (EC 2.7.8.11), encoded by CDIPT. PMID 9370331.
- NADP+ + 1-acylglycerol-3P pool <-> acylglycerone-phosphate + H+ + NADPH in the cytosol. HMR_7591 (EC 1.1.1.2), encoded by AKR1A1. PMID 7669785.
- acylglycerone-phosphate + Hydroxy Alkyl Chain -> alkyl-glycerone-3-phosphate + H+ + fatty acid pool in the peroxisome. HMR_7594 (EC 2.5.1.26), encoded by AGPS.
- 1-alkyl-2-acylglycerophosphoethanolamine + H+ + NADPH + O2 -> 2 H2O + NADP+ + O-1-alk-1-enyl-2-acyl-sn-glycero-3-phosphoethanolamine in the cytosol. HMR_7601 (EC 1.14.99.19), no gene assigned.
- 2-acetyl-1-alkyl-sn-glycero-3-phosphocholine + H2O -> 1-organyl-2-lyso-sn-glycero-3-phosphocholine + acetate + H+ in the extracellular. HMR_7612 (EC 3.1.1.47), encoded by PLA2G7.
- ATP + glycerone -> ADP + DHAP + H+ in the extracellular. ATP:Glycerone Phosphotransferase (EC 2.7.1.29), encoded by TKFC.
- acetylcholine + CoA <-> acetyl-CoA + choline in the nucleus. HMR_8362 (EC 2.3.1.6), encoded by CHAT.
- acetylcholine + H2O -> acetate + choline + H+ in the extracellular. HMR_8421 (EC 3.1.1.7, 3.1.1.8), encoded by ACHE or BCHE.
- 2-acetyl-1-alkyl-sn-glycero-3-phosphocholine + H2O -> 1-alkyl-2-lysoglycerol-3-phosphocholine + acetate + H+ in the extracellular. HMR_8519 (EC 3.1.1.47), encoded by PLA2G7.
- 1-radyl-2-acyl-sn-glycero-3-phosphocholine + H2O -> 1-alkyl-2-lysoglycerol-3-phosphocholine + H+ + fatty acid pool in the cytosol. HMR_8522, no gene assigned.
- 1-alkyl-2-lysoglycerol-3-phosphocholine + acetyl-CoA -> 2-acetyl-1-alkyl-sn-glycero-3-phosphocholine + CoA in the cytosol. HMR_8521, encoded by LPCAT2 or LPCAT1 or LPCAT4.
- 2-acetyl-1-alkyl-sn-glycero-3-phosphocholine + H2O -> 1-organyl-2-lyso-sn-glycero-3-phosphocholine + acetate + H+ in the cytosol. HMR_7611 (EC 3.1.1.47), encoded by PAFAH1B1 or PAFAH1B3 or PAFAH2 or ASPG or PAFAH1B2.
- 1-organyl-2-lyso-sn-glycero-3-phosphocholine + acetyl-CoA -> 2-acetyl-1-alkyl-sn-glycero-3-phosphocholine + CoA in the cytosol. HMR_7613 (EC 2.3.1.67), encoded by LPCAT2 or LPCAT1.
- 2-acetyl-1-alkyl-sn-glycero-3-phosphocholine + H2O -> 1-alkyl-2-lysoglycerol-3-phosphocholine + acetate + H+ in the cytosol. HMR_8518 (EC 3.1.1.47), encoded by PAFAH1B1 or PAFAH1B3 or PAFAH2 or ASPG or PAFAH1B2.
- 1-alkyl-2-lysoglycerol-3-phosphocholine + H2O -> choline + H+ + 1-Alkyl-Sn-Glycerol 3-Phosphate in the cytosol. RE3378C (EC 1.14.14.1), no gene assigned.
- acetyl-CoA + 1-Alkyl-Sn-Glycerol 3-Phosphate <-> CoA + 1-Alkyl-2-Acetyl-Sn-Glycerol 3-Phosphate in the cytosol. RE3039C, no gene assigned.
- H2O + 1-Alkyl-2-Acetyl-Sn-Glycerol 3-Phosphate <-> 1-alkyl-2-acetyl-sn-glycerol + Pi in the cytosol. Alkylacetylglycerophosphatase (EC 3.1.3.59), no gene assigned. PMID 8786821.
- H2O + PC-LD pool -> choline + H+ + phosphatidate-LD-PC pool in the Golgi apparatus. HMR_8523 (EC 3.1.4.4), encoded by PLD1 or PLD3 or PLD2 or PLD4.
- CTP + H+ + phosphatidate-LD-PI pool -> PPi + CDP-diacylglycerol-LD-PI pool in the mitochondria. Phosphatidate Cytidylyltransferase (EC 2.7.7.41), encoded by CDS2 or CDS1.
- 1,2-diacylglycerol-LD-TAG pool + ATP <-> ADP + H+ + phosphatidate-LD-TAG pool in the nucleus. Diacylglycerol Phosphate Kinase (Homo Sapiens) (EC 2.7.1.107), encoded by DGKZ or DGKI.
- PE-LD pool + 3 SAM -> 3 H+ + PC-LD pool + 3 SAH in the endoplasmic reticulum. Phosphatidylethanolamine N-Methyltransferase (EC 2.1.1.17), encoded by PEMT. PMID 9989271.
- H2O + PC-LD pool -> choline + H+ + phosphatidate-LD-PC pool in the endoplasmic reticulum. HMR_8525 (EC 3.1.4.4), encoded by PLD1 or PLD3 or PLD2 or PLD4.
- H+ + PS-LD pool -> CO2 + PE-LD pool in the mitochondria. Phosphatidylserine Decarboxylase (EC 4.1.1.65), encoded by PISD. PMID 15052331, 9370338.
- PE-LD pool + 3 SAM -> 3 H+ + 3 SAH + PC-LD pool in the mitochondria. Phosphatidylethanolamine N-Methyltransferase (EC 2.1.1.17), encoded by PEMT. PMID 9989271.
- H2O + PC-LD pool -> choline + H+ + phosphatidate-LD-PC pool in the mitochondria. Choline Phosphatase (EC 3.1.4.4), encoded by PLD1. PMID 11481335, 8530346.
- SAM + Phosphatidyl-N-Methylethanolamine -> 2 H+ + SAH + Phosphatidyl-N-Dimethylethanolamine in the mitochondria. Phosphatidylethanolamine N-Methyltransferase (EC 2.1.1.17), encoded by PEMT. PMID 12431977.
- SAM + Phosphatidyl-N-Dimethylethanolamine -> SAH + PC-LD pool in the mitochondria. Phosphatidylethanolamine N-Methyltransferase (EC 2.1.1.17), encoded by PEMT. PMID 12431977.
- SAM + Phosphatidyl-N-Methylethanolamine -> 2 H+ + SAH + Phosphatidyl-N-Dimethylethanolamine in the endoplasmic reticulum. Phosphatidylethanolamine N-Methyltransferase (EC 2.1.1.17), encoded by PEMT. PMID 12431977.
- SAM + Phosphatidyl-N-Dimethylethanolamine -> PC-LD pool + SAH in the endoplasmic reticulum. Phosphatidylethanolamine N-Methyltransferase (EC 2.1.1.17), encoded by PEMT. PMID 12431977.
- H+ + NADPH + 1-Acylglycerone 3-Phosphate -> NADP+ + Lysophosphatidic Acid in the cytosol. Alcohol Dehydrogenase (NADP+) (EC 1.1.1.2), encoded by AKR1A1. PMID 7669785.
- alkyl-glycerone-3-phosphate + H+ + NADPH -> NADP+ + 1-Alkyl-Sn-Glycerol 3-Phosphate in the cytosol. Alcohol Dehydrogenase (NADP+) (EC 1.1.1.2), encoded by AKR1A1. PMID 3615425.
- H2O + PS-LD pool -> H+ + serine + phosphatidate-LD-PS pool in the Golgi apparatus. Phospholipase D (EC 3.1.4.4), encoded by PLD1. PMID 11182251.
- H2O + PS-LD pool -> H+ + serine + phosphatidate-LD-PS pool in the endoplasmic reticulum. Phospholipase D (EC 3.1.4.4), encoded by PLD1. PMID 11182251.
- Very Low Density Lipoprotein [cytosol] -> Very Low Density Lipoprotein [extracellular]. Secretion of VLDL, no gene assigned.
- Chylomicron Lipoprotein [cytosol] -> Chylomicron Lipoprotein [extracellular]. Secretion of Chylomicron, no gene assigned.